A KEGG organism pathway
Organism: Pseudomonas sp. ML2-2023-3 (Prokaryotes > Bacteria > other Gammaproteobacteria > Pseudomonas)
Genes are placed on KEGG's reference pathway by orthology. The organism may not use every step.
Only part of this genome's gene assignments is listed here.

Reactions
Palmitoyl-CoA => Hexadecanoic acid. Palmitoyl-CoA + H2O <=> CoA + Hexadecanoic acid (R01274, EC 3.1.2.2, 3.1.2.20, 3.1.2.-). Catalysed by acyl-CoA thioesterase I: V6P94_10845; acyl-CoA thioesterase II: tesB (V6P94_06635).
Stearoyl-CoA => Oleoyl-CoA. Stearoyl-CoA + 2 Ferrocytochrome b5 + Oxygen + 2 H+ <=> Oleoyl-CoA + 2 Ferricytochrome b5 + 2 H2O (R02222, EC 1.14.19.1). Catalysed by stearoyl-CoA desaturase (Delta-9 desaturase): desA (V6P94_02510).
Palmitoyl-CoA => Palmitoleoyl-CoA. Palmitoyl-CoA + 2 Ferrocytochrome b5 + Oxygen + 2 H+ <=> Palmitoleoyl-CoA + 2 Ferricytochrome b5 + 2 H2O (R12173, EC 1.14.19.1). Catalysed by stearoyl-CoA desaturase (Delta-9 desaturase): desA.

This pathway is Biosynthesis of unsaturated fatty acids - Pseudomonas sp. ML2-2023-3.
KEGG pathway psml01040
Class: Metabolism > Lipid metabolism
